Cardiolipin Biosynthesis CL(12:0/14:1(9Z)/16:1(9Z)/20:1(13Z)) (SMP0005884, PW006682)

Organism: Saccharomyces cerevisiae
Category: Metabolite Pathway / Metabolic

Description
The biosynthesis of cardiolipin (CL) begins in the endoplasmic reticulum. Glycerone phosphate interacts with an NADPH resulting in the release of NADP and glycerol 3-phosphate. Glycerol 3-phosphate reacts with glycerol-3-phosphate O-acyltransferase resulting in the release of 1-acyl-sn-glycerol 3-phosphate (lysophosphatidic acid or LysoPA). The resulting compound reacts with an acyl-CoA via lysophosphatidate acyltransferase, resulting in the release of a phosphatidic acid (PA or 1,2-diacyl-sn-glycerol 3-phosphate). Phosphatidic acid is transported to the mitochondrial outer membrane. Once in, it gets transported into the mitochondrial inner membrane. The phosphatidic acid reacts with cytidine triphosphate through a phosphatidate cytidyltransferase resulting in the release of a CDP-diacylglycerol (CDP-DG). The resulting compound reacts with a glycerol 3-phosphate through a CDP-diacylglycerol-glycerol-3-phosphate 3-phosphatidyltransferase resulting in the release of cytidine monophosphate and phosphatidylglycerophosphate (PGP). PGP reacts with phosphatidylglycerophosphatase GEP4 resulting in the release of phosphatidylglycerol (PG). PG reacts with a CDP-DG through a cardiolipin synthase resulting in the release of CL and cytidine monophosphate. Cardiolipin remodelling begins with the removal of an acyl chain to form 1-monolysocardiolipin (1-MLCL) via the lipase Cld1p. This is followed by the enzyme Taz1p transferring an acyl chain from a phospholipid (e.g. phosphatidylcholine) to reform cardiolipin.

Reactions and transport
1. Hydrogen Ion + Glycerone phosphate + NADPH => NADP + Glycerol 3-phosphate
2. (2E)-Hexadecenoyl-CoA + Glycerol 3-phosphate => Coenzyme A + 1-palmitoylglycerol 3-phosphate; enzyme: Glycerol-3-phosphate O-acyltransferase (GPT2, SCT1)
3. Palmityl-CoA + 1-palmitoylglycerol 3-phosphate => Coenzyme A + PA(12:0/14:1(9Z)); enzyme: oleoyl-CoA: lysophosphatidate acyltransferase (LOA1, ALE1, TGL4, SLC1, TGL5)
4. Transport: PA(12:0/14:1(9Z)) [Mitochondrial Outer Membrane] => PA(12:0/14:1(9Z)) [Inner Membrane]; transporter: Ups1/Mdm35p heterodimer (UPS1, MDM35)
5. Transport: PA(12:0/14:1(9Z)) [Endoplasmic Reticulum] => PA(12:0/14:1(9Z)) [Mitochondrial Outer Membrane]; transporter: ERMES COMPLEX (MMM1, MDM12, MDM10, MDM34)
6. PA(12:0/14:1(9Z)) + Cytidine triphosphate + Hydrogen Ion => CDP-DG(12:0/14:1(9Z)) + Pyrophosphate; enzyme: Phosphatidate cytidylyltransferase (CDS1, TAM41); EC 2.7.7.41
7. CDP-DG(12:0/14:1(9Z)) + Glycerol 3-phosphate => Cytidine monophosphate + PGP(16:0/16:0) + Hydrogen Ion; enzyme: CDP-diacylglycerol--glycerol-3-phosphate 3-phosphatidyltransferase (PGS1); EC 2.7.8.5
8. Water + PGP(16:0/16:0) => PG(16:0/16:0) + Phosphate; enzyme: Phosphatidylglycerophosphatase GEP4, mitochondrial (GEP4); EC 3.1.3.27
9. PG(16:0/16:0) + CDP-DG(16:1(9Z)/20:1(13Z)) => Cytidine monophosphate + Hydrogen Ion + CL(12:0/14:1(9Z)/16:1(9Z)/20:1(13Z)); enzyme: Cardiolipin synthase (CMP-forming) (CRD1); EC 2.7.8.41
10. CL(12:0/14:1(9Z)/16:1(9Z)/20:1(13Z)) => CL(12:0/14:1(9Z)/16:1(9Z)/20:1(13Z)) (the change is not specified)
11. CL(12:0/14:1(9Z)/16:1(9Z)/20:1(13Z)) => 1-MLCL(0:0/12:0/14:1(9Z)/16:1(9Z)); enzyme: lipase Cldp1 (CENPK1137D_3078)
12. 1-MLCL(0:0/12:0/14:1(9Z)/16:1(9Z)) => 2-MLCL(12:0/14:1(9Z)/16:1(9Z)/0:0)
13. 2-MLCL(12:0/14:1(9Z)/16:1(9Z)/0:0) => 2-MLCL(12:0/14:1(9Z)/16:1(9Z)/0:0) (the change is not specified)
14. 2-MLCL(12:0/14:1(9Z)/16:1(9Z)/0:0) => CL(12:0/14:1(9Z)/16:1(9Z)/20:1(13Z)); enzyme: transacylase Taz1p (CENPK1137D_1833)

Proteins
Glycerol-3-phosphate O-acyltransferase 2 (GPT2, P36148); Glycerol-3-phosphate O-acyltransferase 1 (SCT1, P32784); acyl-CoA:lyso-phospholipid acyltransferase (ALE1, Q08548); Probable 1-acyl-sn-glycerol-3-phosphate acyltransferase (SLC1, P33333); Lipase 4 (TGL4, P36165); Lysophosphatidic acid:oleoyl-CoA acyltransferase 1 (LOA1, Q06508); Lipase 5 (TGL5, Q12043); CDP-diacylglycerol--glycerol-3-phosphate 3-phosphatidyltransferase (PGS1, P25578); Phosphatidate cytidylyltransferase, mitochondrial (TAM41, P53230); Phosphatidylglycerophosphatase GEP4, mitochondrial (GEP4, P38812); Protein UPS1, mitochondrial (UPS1, Q05776); Mitochondrial distribution and morphology protein 34 (MDM34, P53083); Phosphatidate cytidylyltransferase (CDS1, P38221); Mitochondrial distribution and morphology protein 35 (MDM35, O60200); Maintenance of mitochondrial morphology protein 1 (MMM1, P41800); Mitochondrial distribution and morphology protein 10 (MDM10, P18409); Mitochondrial distribution and morphology protein 12 (MDM12, Q92328); Cardiolipin synthase (CMP-forming) (CRD1, Q07560); lipase Cldp1 (CENPK1137D_3078, N1P9W4); transacylase Taz1p (CENPK1137D_1833, N1NWI7)

Metabolites
(2E)-Hexadecenoyl-CoA; 1-MLCL(0:0/12:0/14:1(9Z)/16:1(9Z)); 1-palmitoylglycerol 3-phosphate; 2-MLCL(12:0/14:1(9Z)/16:1(9Z)/0:0); CDP-DG(12:0/14:1(9Z)); CDP-DG(16:1(9Z)/20:1(13Z)); CL(12:0/14:1(9Z)/16:1(9Z)/20:1(13Z)); Coenzyme A; Cytidine monophosphate; Cytidine triphosphate; Glycerol 3-phosphate; Glycerone phosphate; Hydrogen Ion; NADP; NADPH; PA(12:0/14:1(9Z)); PG(16:0/16:0); PGP(16:0/16:0); Palmityl-CoA; Phosphate; Pyrophosphate; Water

References
PMID 8196651, PMID 7961476, PMID 15210723, PMID 7476212, PMID 8789261, PMID 9169874, PMID 11544256, PMID 8196765, PMID 24374639, PMID 7608137, PMID 1332308, PMID 8972579, PMID 8203164